One subsystem of modelKMX_PH20 (edkerk/pcSecYeastSpecies), a genome-scale metabolic model of an organism or community that the file does not name: 21473 reactions and 269 genes (part 13 of 102).
The model file names no subsystems; reactions are grouped by the subsystem or pathway that their identifiers have in BiGG, VMH, KEGG or MetaCyc, so a group may be only a fragment of its pathway.

- H2O [cytoplasm] + GTP [cytoplasm] + KLMA 60419 GPI G6 OG M1 M8 GPI G2 COP [cytoplasm] -> H+ [cytoplasm] + phosphate [cytoplasm] + GDP [cytoplasm] + KLMA 60419 GPI G6 OG M1 M8[Golgi] [Golgi]. KLMA_60419_GPI_G6_OG_M1_M8_COPII_GPI_ERGLB_Ypt1p_Uso1p_bug1p_Bet3p_Bet5p_Trs20p_Trs23p_Trs31p_Trs33p COPII fusion, no gene assigned.
- 13 H2O[endoplasmic reticulum] + 13 ATP [endoplasmic reticulum] + KLMA_60419_GPI_G6_OG_M1_M9 [endoplasmic reticulum] -> 13 H+[endoplasmic reticulum] + 13 phosphate [endoplasmic reticulum] + 13 ADP [endoplasmic reticulum] + KLMA_60419_GPI_G6_OG_M1_M9_misf [endoplasmic reticulum]. KLMA 60419 GPI G6 OG M1 M9 ERAD misfold sec Kar2p complex, no gene assigned.
- 110 H2O[endoplasmic reticulum] + 110 ATP [endoplasmic reticulum] + KLMA_30234_GPI_G6_M9_misf2 [endoplasmic reticulum] -> 110 H+[endoplasmic reticulum] + 110 phosphate [endoplasmic reticulum] + 110 ADP [endoplasmic reticulum] + KLMA_30234_GPI_G6_M9_misfolding_acc [endoplasmic reticulum]. KLMA 30234 GPI G6 M9 cycle accumulation sec acc kar2p complex, no gene assigned.
- 3 H2O[endoplasmic reticulum] + KLMA_30247_OG_M1_G3M9 [endoplasmic reticulum] -> 3 D-glucose[endoplasmic reticulum] + KLMA_30247_OG_M1_G2M9 [endoplasmic reticulum]. KLMA_30247_OG_M1_ERNG_FLI_NG_Cwh41p_complex ER Glycan trimming I, no gene assigned.
- 3 H2O[endoplasmic reticulum] + KLMA_30247_OG_M1_G2M9 [endoplasmic reticulum] -> 3 D-glucose[endoplasmic reticulum] + KLMA_30247_OG_M1_G1M9 [endoplasmic reticulum]. KLMA_30247_OG_M1_ERNG_FLII_NG_Rot2p_complex ER Glycan trimming II, no gene assigned.
- 3 H2O[endoplasmic reticulum] + KLMA_30247_OG_M1_G1M9 [endoplasmic reticulum] -> 3 D-glucose[endoplasmic reticulum] + KLMA_30247_OG_M1_M9 [endoplasmic reticulum]. KLMA_30247_OG_M1_ERNG_FLIII_NG_Rot2p_complex ER Glycan trimming III, no gene assigned.
- 3 H2O[endoplasmic reticulum] + KLMA_30247_OG_M1_M9 [endoplasmic reticulum] -> 3 D-mannose [endoplasmic reticulum] + KLMA_30247_OG_M1_M8 [endoplasmic reticulum]. KLMA_30247_OG_M1_ERNG_FLIV_NG_Mns1p_complex ER demanosylation I, no gene assigned.
- H2O[endoplasmic reticulum] + GTP [endoplasmic reticulum] + KLMA_30247_OG_M1_M8 [endoplasmic reticulum] -> H+[endoplasmic reticulum] + GDP [endoplasmic reticulum] + phosphate [endoplasmic reticulum] + KLMA_30247_OG_M1_M8_COP_coated [endoplasmic reticulum]. KLMA_30247_OG_M1_M8_COPII_TransM_ERGL1B_sec_Sec12p_Sar1p_Sec23p_Sec24p_Bet1p_Bos1p_complex Pre budding complex forming for soluble proteins, no gene assigned.
- KLMA_30247_OG_M1_M8_COP_coated [endoplasmic reticulum] -> KLMA 30247 OG M1 M8 COP coated [cytoplasm]. KLMA_30247_OG_M1_M8_COPII_common_ERGLA_Sec12p_Sar1p_Sec23p_Sec24p_Erv29p COPII formation, no gene assigned.
- H2O [cytoplasm] + GTP [cytoplasm] + KLMA 30247 OG M1 M8 COP coated [cytoplasm] -> H+ [cytoplasm] + phosphate [cytoplasm] + GDP [cytoplasm] + KLMA 30247 OG M1 M8[Golgi] [Golgi]. KLMA_30247_OG_M1_M8_COPII_common_ERGLA_Ypt1p_Uso1p_bug1p_Bet3p_Bet5p_Trs20p_Trs23p_Trs31p_Trs33p COPII fusion, no gene assigned.
- 19 H2O[endoplasmic reticulum] + 19 ATP [endoplasmic reticulum] + KLMA_30247_OG_M1_M9 [endoplasmic reticulum] -> 19 H+[endoplasmic reticulum] + 19 phosphate [endoplasmic reticulum] + 19 ADP [endoplasmic reticulum] + KLMA_30247_OG_M1_M9_misf [endoplasmic reticulum]. KLMA 30247 OG M1 M9 ERAD misfold sec Kar2p complex, no gene assigned.
- 3 H2O[endoplasmic reticulum] + KLMA_30247_OG_M1_M9_misf_G1 [endoplasmic reticulum] -> 3 D-mannose [endoplasmic reticulum] + KLMA_30247_OG_M1_M9_misf_G2 [endoplasmic reticulum]. KLMA_30247_OG_M1_M9_ER demanosylation_s_ERAD3A_sec_Mns1p_complex, no gene assigned.
- 3 H2O[endoplasmic reticulum] + KLMA_30247_OG_M1_M9_misf_G2 [endoplasmic reticulum] -> 3 D-mannose [endoplasmic reticulum] + KLMA_30247_OG_M1_M9_misf_G3 [endoplasmic reticulum]. KLMA_30247_OG_M1_M9_ERNG_FL_NG_Htm1p_Pdi1P complex ER demanosylation, no gene assigned.
- 190 H2O[endoplasmic reticulum] + 190 ATP [endoplasmic reticulum] + KLMA_30247_OG_M1_M9_misf2 [endoplasmic reticulum] -> 190 H+[endoplasmic reticulum] + 190 phosphate [endoplasmic reticulum] + 190 ADP [endoplasmic reticulum] + KLMA_30247_OG_M1_M9_misfolding_acc [endoplasmic reticulum]. KLMA 30247 OG M1 M9 cycle accumulation sec acc kar2p complex, no gene assigned.
- 7 H2O[endoplasmic reticulum] + 7 ATP [endoplasmic reticulum] + KLMA_30267 [endoplasmic reticulum] -> 7 H+[endoplasmic reticulum] + 7 phosphate [endoplasmic reticulum] + 7 ADP [endoplasmic reticulum] + KLMA_30267_misf [endoplasmic reticulum]. KLMA 30267 ERAD misfold sec Kar2p complex, no gene assigned.
- 70 H2O[endoplasmic reticulum] + 70 ATP [endoplasmic reticulum] + KLMA_30267_misf2 [endoplasmic reticulum] -> 70 H+[endoplasmic reticulum] + 70 phosphate [endoplasmic reticulum] + 70 ADP [endoplasmic reticulum] + KLMA_30267_misfolding_acc [endoplasmic reticulum]. KLMA 30267 cycle accumulation sec acc kar2p complex, no gene assigned.
- H2O[endoplasmic reticulum] + GTP [endoplasmic reticulum] + KLMA_30267 [endoplasmic reticulum] -> H+[endoplasmic reticulum] + GDP [endoplasmic reticulum] + phosphate [endoplasmic reticulum] + KLMA_30267_COP_coated [endoplasmic reticulum]. KLMA_30267_COPII_TransM_ERGL1B_sec_Sec12p_Sar1p_Sec23p_Sec24p_Bet1p_Bos1p_complex Pre budding complex forming for soluble proteins, no gene assigned.
- KLMA_30267_COP_coated [endoplasmic reticulum] -> KLMA 30267 COP coated [cytoplasm]. KLMA_30267_COPII_common_ERGLA_Sec12p_Sar1p_Sec23p_Sec24p_Erv29p COPII formation, no gene assigned.
- H2O [cytoplasm] + GTP [cytoplasm] + KLMA 30267 COP coated [cytoplasm] -> H+ [cytoplasm] + phosphate [cytoplasm] + GDP [cytoplasm] + KLMA_30267[Golgi] [Golgi]. KLMA_30267_COPII_common_ERGLA_Ypt1p_Uso1p_bug1p_Bet3p_Bet5p_Trs20p_Trs23p_Trs31p_Trs33p COPII fusion, no gene assigned.
- 2 H2O[endoplasmic reticulum] + KLMA_30269_G3M9 [endoplasmic reticulum] -> 2 D-glucose[endoplasmic reticulum] + KLMA_30269_G2M9 [endoplasmic reticulum]. KLMA_30269_ERNG_FLI_NG_Cwh41p_complex ER Glycan trimming I, no gene assigned.
- 2 H2O[endoplasmic reticulum] + KLMA_30269_G2M9 [endoplasmic reticulum] -> 2 D-glucose[endoplasmic reticulum] + KLMA_30269_G1M9 [endoplasmic reticulum]. KLMA_30269_ERNG_FLII_NG_Rot2p_complex ER Glycan trimming II, no gene assigned.
- 2 H2O[endoplasmic reticulum] + KLMA_30269_G1M9 [endoplasmic reticulum] -> 2 D-glucose[endoplasmic reticulum] + KLMA_30269_M9 [endoplasmic reticulum]. KLMA_30269_ERNG_FLIII_NG_Rot2p_complex ER Glycan trimming III, no gene assigned.
- 2 H2O[endoplasmic reticulum] + KLMA_30269_M9 [endoplasmic reticulum] -> 2 D-mannose [endoplasmic reticulum] + KLMA_30269_M8 [endoplasmic reticulum]. KLMA_30269_ERNG_FLIV_NG_Mns1p_complex ER demanosylation I, no gene assigned.
- H2O[endoplasmic reticulum] + GTP [endoplasmic reticulum] + KLMA_30269_M8 [endoplasmic reticulum] -> H+[endoplasmic reticulum] + GDP [endoplasmic reticulum] + phosphate [endoplasmic reticulum] + KLMA_30269_M8_COP_coated [endoplasmic reticulum]. KLMA_30269_M8_COPII_TransM_ERGL1B_sec_Sec12p_Sar1p_Sec23p_Sec24p_Bet1p_Bos1p_complex Pre budding complex forming for soluble proteins, no gene assigned.
- KLMA_30269_M8_COP_coated [endoplasmic reticulum] -> KLMA 30269 M8 COP coated [cytoplasm]. KLMA_30269_M8_COPII_common_ERGLA_Sec12p_Sar1p_Sec23p_Sec24p_Erv29p COPII formation, no gene assigned.
- H2O [cytoplasm] + GTP [cytoplasm] + KLMA 30269 M8 COP coated [cytoplasm] -> H+ [cytoplasm] + phosphate [cytoplasm] + GDP [cytoplasm] + KLMA 30269 M8[Golgi] [Golgi]. KLMA_30269_M8_COPII_common_ERGLA_Ypt1p_Uso1p_bug1p_Bet3p_Bet5p_Trs20p_Trs23p_Trs31p_Trs33p COPII fusion, no gene assigned.
- 14 H2O[endoplasmic reticulum] + 14 ATP [endoplasmic reticulum] + KLMA_30269_M9 [endoplasmic reticulum] -> 14 H+[endoplasmic reticulum] + 14 phosphate [endoplasmic reticulum] + 14 ADP [endoplasmic reticulum] + KLMA_30269_M9_misf [endoplasmic reticulum]. KLMA 30269 M9 ERAD misfold sec Kar2p complex, no gene assigned.
- 2 H2O[endoplasmic reticulum] + KLMA_30269_M9_misf_G1 [endoplasmic reticulum] -> 2 D-mannose [endoplasmic reticulum] + KLMA_30269_M9_misf_G2 [endoplasmic reticulum]. KLMA_30269_M9_ER demanosylation_s_ERAD3A_sec_Mns1p_complex, no gene assigned.
- 2 H2O[endoplasmic reticulum] + KLMA_30269_M9_misf_G2 [endoplasmic reticulum] -> 2 D-mannose [endoplasmic reticulum] + KLMA_30269_M9_misf_G3 [endoplasmic reticulum]. KLMA_30269_M9_ERNG_FL_NG_Htm1p_Pdi1P complex ER demanosylation, no gene assigned.
- 140 H2O[endoplasmic reticulum] + 140 ATP [endoplasmic reticulum] + KLMA_30269_M9_misf2 [endoplasmic reticulum] -> 140 H+[endoplasmic reticulum] + 140 phosphate [endoplasmic reticulum] + 140 ADP [endoplasmic reticulum] + KLMA_30269_M9_misfolding_acc [endoplasmic reticulum]. KLMA 30269 M9 cycle accumulation sec acc kar2p complex, no gene assigned.
- 12 H2O[endoplasmic reticulum] + 12 ATP [endoplasmic reticulum] + KLMA_30274 [endoplasmic reticulum] -> 12 H+[endoplasmic reticulum] + 12 phosphate [endoplasmic reticulum] + 12 ADP [endoplasmic reticulum] + KLMA_30274_misf [endoplasmic reticulum]. KLMA 30274 ERAD misfold sec Kar2p complex, no gene assigned.
- 120 H2O[endoplasmic reticulum] + 120 ATP [endoplasmic reticulum] + KLMA_30274_misf2 [endoplasmic reticulum] -> 120 H+[endoplasmic reticulum] + 120 phosphate [endoplasmic reticulum] + 120 ADP [endoplasmic reticulum] + KLMA_30274_misfolding_acc [endoplasmic reticulum]. KLMA 30274 cycle accumulation sec acc kar2p complex, no gene assigned.
- H2O[endoplasmic reticulum] + GTP [endoplasmic reticulum] + KLMA_30274 [endoplasmic reticulum] -> H+[endoplasmic reticulum] + GDP [endoplasmic reticulum] + phosphate [endoplasmic reticulum] + KLMA_30274_COP_coated [endoplasmic reticulum]. KLMA_30274_COPII_TransM_ERGL1B_sec_Sec12p_Sar1p_Sec23p_Sec24p_Bet1p_Bos1p_complex Pre budding complex forming for soluble proteins, no gene assigned.
- KLMA_30274_COP_coated [endoplasmic reticulum] -> KLMA 30274 COP coated [cytoplasm]. KLMA_30274_COPII_common_ERGLA_Sec12p_Sar1p_Sec23p_Sec24p_Erv29p COPII formation, no gene assigned.
- H2O [cytoplasm] + GTP [cytoplasm] + KLMA 30274 COP coated [cytoplasm] -> H+ [cytoplasm] + phosphate [cytoplasm] + GDP [cytoplasm] + KLMA_30274[Golgi] [Golgi]. KLMA_30274_COPII_common_ERGLA_Ypt1p_Uso1p_bug1p_Bet3p_Bet5p_Trs20p_Trs23p_Trs31p_Trs33p COPII fusion, no gene assigned.
- H2O[endoplasmic reticulum] + KLMA_30276_G3M9 [endoplasmic reticulum] -> D-glucose[endoplasmic reticulum] + KLMA_30276_G2M9 [endoplasmic reticulum]. KLMA_30276_ERNG_FLI_NG_Cwh41p_complex ER Glycan trimming I, no gene assigned.
- H2O[endoplasmic reticulum] + KLMA_30276_G2M9 [endoplasmic reticulum] -> D-glucose[endoplasmic reticulum] + KLMA_30276_G1M9 [endoplasmic reticulum]. KLMA_30276_ERNG_FLII_NG_Rot2p_complex ER Glycan trimming II, no gene assigned.
- H2O[endoplasmic reticulum] + KLMA_30276_G1M9 [endoplasmic reticulum] -> D-glucose[endoplasmic reticulum] + KLMA_30276_M9 [endoplasmic reticulum]. KLMA_30276_ERNG_FLIII_NG_Rot2p_complex ER Glycan trimming III, no gene assigned.
- H2O[endoplasmic reticulum] + KLMA_30276_M9 [endoplasmic reticulum] -> D-mannose [endoplasmic reticulum] + KLMA_30276_M8 [endoplasmic reticulum]. KLMA_30276_ERNG_FLIV_NG_Mns1p_complex ER demanosylation I, no gene assigned.
- H2O[endoplasmic reticulum] + GTP [endoplasmic reticulum] + KLMA_30276_M8 [endoplasmic reticulum] -> H+[endoplasmic reticulum] + GDP [endoplasmic reticulum] + phosphate [endoplasmic reticulum] + KLMA_30276_M8_COP_coated [endoplasmic reticulum]. KLMA_30276_M8_COPII_TransM_ERGL1B_sec_Sec12p_Sar1p_Sec23p_Sec24p_Bet1p_Bos1p_complex Pre budding complex forming for soluble proteins, no gene assigned.
- KLMA_30276_M8_COP_coated [endoplasmic reticulum] -> KLMA 30276 M8 COP coated [cytoplasm]. KLMA_30276_M8_COPII_common_ERGLA_Sec12p_Sar1p_Sec23p_Sec24p_Erv29p COPII formation, no gene assigned.
- H2O [cytoplasm] + GTP [cytoplasm] + KLMA 30276 M8 COP coated [cytoplasm] -> H+ [cytoplasm] + phosphate [cytoplasm] + GDP [cytoplasm] + KLMA 30276 M8[Golgi] [Golgi]. KLMA_30276_M8_COPII_common_ERGLA_Ypt1p_Uso1p_bug1p_Bet3p_Bet5p_Trs20p_Trs23p_Trs31p_Trs33p COPII fusion, no gene assigned.
- 15 H2O[endoplasmic reticulum] + 15 ATP [endoplasmic reticulum] + KLMA_30276_M9 [endoplasmic reticulum] -> 15 H+[endoplasmic reticulum] + 15 phosphate [endoplasmic reticulum] + 15 ADP [endoplasmic reticulum] + KLMA_30276_M9_misf [endoplasmic reticulum]. KLMA 30276 M9 ERAD misfold sec Kar2p complex, no gene assigned.
- H2O[endoplasmic reticulum] + KLMA_30276_M9_misf_G1 [endoplasmic reticulum] -> D-mannose [endoplasmic reticulum] + KLMA_30276_M9_misf_G2 [endoplasmic reticulum]. KLMA_30276_M9_ER demanosylation_s_ERAD3A_sec_Mns1p_complex, no gene assigned.
- H2O[endoplasmic reticulum] + KLMA_30276_M9_misf_G2 [endoplasmic reticulum] -> D-mannose [endoplasmic reticulum] + KLMA_30276_M9_misf_G3 [endoplasmic reticulum]. KLMA_30276_M9_ERNG_FL_NG_Htm1p_Pdi1P complex ER demanosylation, no gene assigned.
- 150 H2O[endoplasmic reticulum] + 150 ATP [endoplasmic reticulum] + KLMA_30276_M9_misf2 [endoplasmic reticulum] -> 150 H+[endoplasmic reticulum] + 150 phosphate [endoplasmic reticulum] + 150 ADP [endoplasmic reticulum] + KLMA_30276_M9_misfolding_acc [endoplasmic reticulum]. KLMA 30276 M9 cycle accumulation sec acc kar2p complex, no gene assigned.
- 3 H2O[endoplasmic reticulum] + KLMA_30281_G3M9 [endoplasmic reticulum] -> 3 D-glucose[endoplasmic reticulum] + KLMA_30281_G2M9 [endoplasmic reticulum]. KLMA_30281_ERNG_FLI_NG_Cwh41p_complex ER Glycan trimming I, no gene assigned.
- 3 H2O[endoplasmic reticulum] + KLMA_30281_G2M9 [endoplasmic reticulum] -> 3 D-glucose[endoplasmic reticulum] + KLMA_30281_G1M9 [endoplasmic reticulum]. KLMA_30281_ERNG_FLII_NG_Rot2p_complex ER Glycan trimming II, no gene assigned.
- 3 H2O[endoplasmic reticulum] + KLMA_30281_G1M9 [endoplasmic reticulum] -> 3 D-glucose[endoplasmic reticulum] + KLMA_30281_M9 [endoplasmic reticulum]. KLMA_30281_ERNG_FLIII_NG_Rot2p_complex ER Glycan trimming III, no gene assigned.
- 3 H2O[endoplasmic reticulum] + KLMA_30281_M9 [endoplasmic reticulum] -> 3 D-mannose [endoplasmic reticulum] + KLMA_30281_M8 [endoplasmic reticulum]. KLMA_30281_ERNG_FLIV_NG_Mns1p_complex ER demanosylation I, no gene assigned.
- H2O[endoplasmic reticulum] + GTP [endoplasmic reticulum] + KLMA_30281_M8 [endoplasmic reticulum] -> H+[endoplasmic reticulum] + GDP [endoplasmic reticulum] + phosphate [endoplasmic reticulum] + KLMA_30281_M8_COP_coated [endoplasmic reticulum]. KLMA_30281_M8_s_COPII_normal_ERGL1A_sec_Sec12p_Sar1p_Sec23p_Sec24p_Erv29p_Bet1p_Bos1p_complex Pre budding complex forming for soluble proteins, no gene assigned.
- KLMA_30281_M8_COP_coated [endoplasmic reticulum] -> KLMA 30281 M8 COP coated [cytoplasm]. KLMA_30281_M8_COPII_common_ERGLA_Sec12p_Sar1p_Sec23p_Sec24p_Erv29p COPII formation, no gene assigned.
- H2O [cytoplasm] + GTP [cytoplasm] + KLMA 30281 M8 COP coated [cytoplasm] -> H+ [cytoplasm] + phosphate [cytoplasm] + GDP [cytoplasm] + KLMA 30281 M8[Golgi] [Golgi]. KLMA_30281_M8_COPII_common_ERGLA_Ypt1p_Uso1p_bug1p_Bet3p_Bet5p_Trs20p_Trs23p_Trs31p_Trs33p COPII fusion, no gene assigned.
- 13 H2O[endoplasmic reticulum] + 13 ATP [endoplasmic reticulum] + KLMA_30281_M9 [endoplasmic reticulum] -> 13 H+[endoplasmic reticulum] + 13 phosphate [endoplasmic reticulum] + 13 ADP [endoplasmic reticulum] + KLMA_30281_M9_misf [endoplasmic reticulum]. KLMA 30281 M9 ERAD misfold sec Kar2p complex, no gene assigned.
- 3 H2O[endoplasmic reticulum] + KLMA_30281_M9_misf_G1 [endoplasmic reticulum] -> 3 D-mannose [endoplasmic reticulum] + KLMA_30281_M9_misf_G2 [endoplasmic reticulum]. KLMA_30281_M9_ER demanosylation_s_ERAD3A_sec_Mns1p_complex, no gene assigned.
- 3 H2O[endoplasmic reticulum] + KLMA_30281_M9_misf_G2 [endoplasmic reticulum] -> 3 D-mannose [endoplasmic reticulum] + KLMA_30281_M9_misf_G3 [endoplasmic reticulum]. KLMA_30281_M9_ERNG_FL_NG_Htm1p_Pdi1P complex ER demanosylation, no gene assigned.
- 130 H2O[endoplasmic reticulum] + 130 ATP [endoplasmic reticulum] + KLMA_30281_M9_misf2 [endoplasmic reticulum] -> 130 H+[endoplasmic reticulum] + 130 phosphate [endoplasmic reticulum] + 130 ADP [endoplasmic reticulum] + KLMA_30281_M9_misfolding_acc [endoplasmic reticulum]. KLMA 30281 M9 cycle accumulation sec acc kar2p complex, no gene assigned.
- 3 H2O[endoplasmic reticulum] + KLMA_30302_G3M9 [endoplasmic reticulum] -> 3 D-glucose[endoplasmic reticulum] + KLMA_30302_G2M9 [endoplasmic reticulum]. KLMA_30302_ERNG_FLI_NG_Cwh41p_complex ER Glycan trimming I, no gene assigned.
- 3 H2O[endoplasmic reticulum] + KLMA_30302_G2M9 [endoplasmic reticulum] -> 3 D-glucose[endoplasmic reticulum] + KLMA_30302_G1M9 [endoplasmic reticulum]. KLMA_30302_ERNG_FLII_NG_Rot2p_complex ER Glycan trimming II, no gene assigned.
- 3 H2O[endoplasmic reticulum] + KLMA_30302_G1M9 [endoplasmic reticulum] -> 3 D-glucose[endoplasmic reticulum] + KLMA_30302_M9 [endoplasmic reticulum]. KLMA_30302_ERNG_FLIII_NG_Rot2p_complex ER Glycan trimming III, no gene assigned.
- 3 H2O[endoplasmic reticulum] + KLMA_30302_M9 [endoplasmic reticulum] -> 3 D-mannose [endoplasmic reticulum] + KLMA_30302_M8 [endoplasmic reticulum]. KLMA_30302_ERNG_FLIV_NG_Mns1p_complex ER demanosylation I, no gene assigned.
- H2O[endoplasmic reticulum] + GTP [endoplasmic reticulum] + KLMA_30302_M8 [endoplasmic reticulum] -> H+[endoplasmic reticulum] + GDP [endoplasmic reticulum] + phosphate [endoplasmic reticulum] + KLMA_30302_M8_COP_coated [endoplasmic reticulum]. KLMA_30302_M8_COPII_TransM_ERGL1B_sec_Sec12p_Sar1p_Sec23p_Sec24p_Bet1p_Bos1p_complex Pre budding complex forming for soluble proteins, no gene assigned.
- KLMA_30302_M8_COP_coated [endoplasmic reticulum] -> KLMA 30302 M8 COP coated [cytoplasm]. KLMA_30302_M8_COPII_common_ERGLA_Sec12p_Sar1p_Sec23p_Sec24p_Erv29p COPII formation, no gene assigned.
- H2O [cytoplasm] + GTP [cytoplasm] + KLMA 30302 M8 COP coated [cytoplasm] -> H+ [cytoplasm] + phosphate [cytoplasm] + GDP [cytoplasm] + KLMA 30302 M8[Golgi] [Golgi]. KLMA_30302_M8_COPII_common_ERGLA_Ypt1p_Uso1p_bug1p_Bet3p_Bet5p_Trs20p_Trs23p_Trs31p_Trs33p COPII fusion, no gene assigned.
- 25 H2O[endoplasmic reticulum] + 25 ATP [endoplasmic reticulum] + KLMA_30302_M9 [endoplasmic reticulum] -> 25 H+[endoplasmic reticulum] + 25 phosphate [endoplasmic reticulum] + 25 ADP [endoplasmic reticulum] + KLMA_30302_M9_misf [endoplasmic reticulum]. KLMA 30302 M9 ERAD misfold sec Kar2p complex, no gene assigned.
- 3 H2O[endoplasmic reticulum] + KLMA_30302_M9_misf_G1 [endoplasmic reticulum] -> 3 D-mannose [endoplasmic reticulum] + KLMA_30302_M9_misf_G2 [endoplasmic reticulum]. KLMA_30302_M9_ER demanosylation_s_ERAD3A_sec_Mns1p_complex, no gene assigned.
- 3 H2O[endoplasmic reticulum] + KLMA_30302_M9_misf_G2 [endoplasmic reticulum] -> 3 D-mannose [endoplasmic reticulum] + KLMA_30302_M9_misf_G3 [endoplasmic reticulum]. KLMA_30302_M9_ERNG_FL_NG_Htm1p_Pdi1P complex ER demanosylation, no gene assigned.
- 6-O-2-O-alpha-D-mannosyl-(1-2)-{alpha-D-mannosyl-2-O-((2-aminoethyl)phosphoryl)-(1-2)-alpha-D-mannosyl-(1-6)-2-O-((2-aminoethyl)phosphoryl)-alpha-D-mannosyl-(1-4)-alpha-D-glucosaminyl}-O-inositol-P-ceramide C (C26) [endoplasmic reticulum] + KLMA_70218 [endoplasmic reticulum] -> H2O[endoplasmic reticulum] + KLMA_70218_GPI_G6 [endoplasmic reticulum]. KLMA_70218_GPI_GPI transfer using sugar and lipid dispatched from misfolded GPI protein_GPIR_complex, no gene assigned.
- 7 H2O[endoplasmic reticulum] + 7 ATP [endoplasmic reticulum] + KLMA_70218_GPI_G6 [endoplasmic reticulum] -> 7 H+[endoplasmic reticulum] + 7 phosphate [endoplasmic reticulum] + 7 ADP [endoplasmic reticulum] + KLMA_70218_GPI_G6_misf [endoplasmic reticulum]. KLMA 70218 GPI G6 ERAD misfold sec Kar2p complex, no gene assigned.
- H2O[endoplasmic reticulum] + GTP [endoplasmic reticulum] + KLMA_70218_GPI_G6 [endoplasmic reticulum] -> H+[endoplasmic reticulum] + GDP [endoplasmic reticulum] + phosphate [endoplasmic reticulum] + KLMA_70218_GPI_G6_GPI_G1_COP [endoplasmic reticulum]. KLMA_70218_GPI_G6_COPII_GPI_ERGL1C_sec_Sec12p_Sar1p_Sec23p_Sec24p_Emp24p_Erp1p_Erp2p_Erv25p_Bos1p_Bet1p_complex Pre budding complex forming for GPI-anchored proteins, no gene assigned.
- KLMA_70218_GPI_G6_GPI_G1_COP [endoplasmic reticulum] -> KLMA 70218 GPI G6 GPI G2 COP [cytoplasm]. KLMA_70218_GPI_G6_COPII_GPI_ERGLB_Sec13p_Sec31p_Sec16p_Sed4p_Sec5p_Sec17p COPII formation, no gene assigned.
- H2O [cytoplasm] + GTP [cytoplasm] + KLMA 70218 GPI G6 GPI G2 COP [cytoplasm] -> H+ [cytoplasm] + phosphate [cytoplasm] + GDP [cytoplasm] + KLMA 70218 GPI G6[Golgi] [Golgi]. KLMA_70218_GPI_G6_COPII_GPI_ERGLB_Ypt1p_Uso1p_bug1p_Bet3p_Bet5p_Trs20p_Trs23p_Trs31p_Trs33p COPII fusion, no gene assigned.
- 250 H2O[endoplasmic reticulum] + 250 ATP [endoplasmic reticulum] + KLMA_30302_M9_misf2 [endoplasmic reticulum] -> 250 H+[endoplasmic reticulum] + 250 phosphate [endoplasmic reticulum] + 250 ADP [endoplasmic reticulum] + KLMA_30302_M9_misfolding_acc [endoplasmic reticulum]. KLMA 30302 M9 cycle accumulation sec acc kar2p complex, no gene assigned.
- 2 H2O[endoplasmic reticulum] + KLMA_30305_G3M9 [endoplasmic reticulum] -> 2 D-glucose[endoplasmic reticulum] + KLMA_30305_G2M9 [endoplasmic reticulum]. KLMA_30305_ERNG_FLI_NG_Cwh41p_complex ER Glycan trimming I, no gene assigned.
- 2 H2O[endoplasmic reticulum] + KLMA_30305_G2M9 [endoplasmic reticulum] -> 2 D-glucose[endoplasmic reticulum] + KLMA_30305_G1M9 [endoplasmic reticulum]. KLMA_30305_ERNG_FLII_NG_Rot2p_complex ER Glycan trimming II, no gene assigned.
- 2 H2O[endoplasmic reticulum] + KLMA_30305_G1M9 [endoplasmic reticulum] -> 2 D-glucose[endoplasmic reticulum] + KLMA_30305_M9 [endoplasmic reticulum]. KLMA_30305_ERNG_FLIII_NG_Rot2p_complex ER Glycan trimming III, no gene assigned.
- 2 H2O[endoplasmic reticulum] + KLMA_30305_M9 [endoplasmic reticulum] -> 2 D-mannose [endoplasmic reticulum] + KLMA_30305_M8 [endoplasmic reticulum]. KLMA_30305_ERNG_FLIV_NG_Mns1p_complex ER demanosylation I, no gene assigned.
- H2O[endoplasmic reticulum] + GTP [endoplasmic reticulum] + KLMA_30305_M8 [endoplasmic reticulum] -> H+[endoplasmic reticulum] + GDP [endoplasmic reticulum] + phosphate [endoplasmic reticulum] + KLMA_30305_M8_COP_coated [endoplasmic reticulum]. KLMA_30305_M8_COPII_TransM_ERGL1B_sec_Sec12p_Sar1p_Sec23p_Sec24p_Bet1p_Bos1p_complex Pre budding complex forming for soluble proteins, no gene assigned.
- KLMA_30305_M8_COP_coated [endoplasmic reticulum] -> KLMA 30305 M8 COP coated [cytoplasm]. KLMA_30305_M8_COPII_common_ERGLA_Sec12p_Sar1p_Sec23p_Sec24p_Erv29p COPII formation, no gene assigned.
- H2O [cytoplasm] + GTP [cytoplasm] + KLMA 30305 M8 COP coated [cytoplasm] -> H+ [cytoplasm] + phosphate [cytoplasm] + GDP [cytoplasm] + KLMA 30305 M8[Golgi] [Golgi]. KLMA_30305_M8_COPII_common_ERGLA_Ypt1p_Uso1p_bug1p_Bet3p_Bet5p_Trs20p_Trs23p_Trs31p_Trs33p COPII fusion, no gene assigned.
- 18 H2O[endoplasmic reticulum] + 18 ATP [endoplasmic reticulum] + KLMA_30305_M9 [endoplasmic reticulum] -> 18 H+[endoplasmic reticulum] + 18 phosphate [endoplasmic reticulum] + 18 ADP [endoplasmic reticulum] + KLMA_30305_M9_misf [endoplasmic reticulum]. KLMA 30305 M9 ERAD misfold sec Kar2p complex, no gene assigned.
- 2 H2O[endoplasmic reticulum] + KLMA_30305_M9_misf_G1 [endoplasmic reticulum] -> 2 D-mannose [endoplasmic reticulum] + KLMA_30305_M9_misf_G2 [endoplasmic reticulum]. KLMA_30305_M9_ER demanosylation_s_ERAD3A_sec_Mns1p_complex, no gene assigned.
- 2 H2O[endoplasmic reticulum] + KLMA_30305_M9_misf_G2 [endoplasmic reticulum] -> 2 D-mannose [endoplasmic reticulum] + KLMA_30305_M9_misf_G3 [endoplasmic reticulum]. KLMA_30305_M9_ERNG_FL_NG_Htm1p_Pdi1P complex ER demanosylation, no gene assigned.
- 180 H2O[endoplasmic reticulum] + 180 ATP [endoplasmic reticulum] + KLMA_30305_M9_misf2 [endoplasmic reticulum] -> 180 H+[endoplasmic reticulum] + 180 phosphate [endoplasmic reticulum] + 180 ADP [endoplasmic reticulum] + KLMA_30305_M9_misfolding_acc [endoplasmic reticulum]. KLMA 30305 M9 cycle accumulation sec acc kar2p complex, no gene assigned.
- 12 H2O[endoplasmic reticulum] + 12 ATP [endoplasmic reticulum] + KLMA_30310 [endoplasmic reticulum] -> 12 H+[endoplasmic reticulum] + 12 phosphate [endoplasmic reticulum] + 12 ADP [endoplasmic reticulum] + KLMA_30310_misf [endoplasmic reticulum]. KLMA 30310 ERAD misfold sec Kar2p complex, no gene assigned.
- 120 H2O[endoplasmic reticulum] + 120 ATP [endoplasmic reticulum] + KLMA_30310_misf2 [endoplasmic reticulum] -> 120 H+[endoplasmic reticulum] + 120 phosphate [endoplasmic reticulum] + 120 ADP [endoplasmic reticulum] + KLMA_30310_misfolding_acc [endoplasmic reticulum]. KLMA 30310 cycle accumulation sec acc kar2p complex, no gene assigned.
- H2O[endoplasmic reticulum] + GTP [endoplasmic reticulum] + KLMA_30310 [endoplasmic reticulum] -> H+[endoplasmic reticulum] + GDP [endoplasmic reticulum] + phosphate [endoplasmic reticulum] + KLMA_30310_COP_coated [endoplasmic reticulum]. KLMA_30310_COPII_TransM_ERGL1B_sec_Sec12p_Sar1p_Sec23p_Sec24p_Bet1p_Bos1p_complex Pre budding complex forming for soluble proteins, no gene assigned.
- KLMA_30310_COP_coated [endoplasmic reticulum] -> KLMA 30310 COP coated [cytoplasm]. KLMA_30310_COPII_common_ERGLA_Sec12p_Sar1p_Sec23p_Sec24p_Erv29p COPII formation, no gene assigned.
- H2O [cytoplasm] + GTP [cytoplasm] + KLMA 30310 COP coated [cytoplasm] -> H+ [cytoplasm] + phosphate [cytoplasm] + GDP [cytoplasm] + KLMA_30310[Golgi] [Golgi]. KLMA_30310_COPII_common_ERGLA_Ypt1p_Uso1p_bug1p_Bet3p_Bet5p_Trs20p_Trs23p_Trs31p_Trs33p COPII fusion, no gene assigned.
- 18 H2O[endoplasmic reticulum] + 18 ATP [endoplasmic reticulum] + KLMA_30327 [endoplasmic reticulum] -> 18 H+[endoplasmic reticulum] + 18 phosphate [endoplasmic reticulum] + 18 ADP [endoplasmic reticulum] + KLMA_30327_misf [endoplasmic reticulum]. KLMA 30327 ERAD misfold sec Kar2p complex, no gene assigned.
- 180 H2O[endoplasmic reticulum] + 180 ATP [endoplasmic reticulum] + KLMA_30327_misf2 [endoplasmic reticulum] -> 180 H+[endoplasmic reticulum] + 180 phosphate [endoplasmic reticulum] + 180 ADP [endoplasmic reticulum] + KLMA_30327_misfolding_acc [endoplasmic reticulum]. KLMA 30327 cycle accumulation sec acc kar2p complex, no gene assigned.
- H2O[endoplasmic reticulum] + GTP [endoplasmic reticulum] + KLMA_30327 [endoplasmic reticulum] -> H+[endoplasmic reticulum] + GDP [endoplasmic reticulum] + phosphate [endoplasmic reticulum] + KLMA_30327_COP_coated [endoplasmic reticulum]. KLMA_30327_COPII_TransM_ERGL1B_sec_Sec12p_Sar1p_Sec23p_Sec24p_Bet1p_Bos1p_complex Pre budding complex forming for soluble proteins, no gene assigned.
- KLMA_30327_COP_coated [endoplasmic reticulum] -> KLMA 30327 COP coated [cytoplasm]. KLMA_30327_COPII_common_ERGLA_Sec12p_Sar1p_Sec23p_Sec24p_Erv29p COPII formation, no gene assigned.
- H2O [cytoplasm] + GTP [cytoplasm] + KLMA 30327 COP coated [cytoplasm] -> H+ [cytoplasm] + phosphate [cytoplasm] + GDP [cytoplasm] + KLMA_30327[Golgi] [Golgi]. KLMA_30327_COPII_common_ERGLA_Ypt1p_Uso1p_bug1p_Bet3p_Bet5p_Trs20p_Trs23p_Trs31p_Trs33p COPII fusion, no gene assigned.
- 8 H2O[endoplasmic reticulum] + 8 ATP [endoplasmic reticulum] + KLMA_30348 [endoplasmic reticulum] -> 8 H+[endoplasmic reticulum] + 8 phosphate [endoplasmic reticulum] + 8 ADP [endoplasmic reticulum] + KLMA_30348_misf [endoplasmic reticulum]. KLMA 30348 ERAD misfold sec Kar2p complex, no gene assigned.
- 80 H2O[endoplasmic reticulum] + 80 ATP [endoplasmic reticulum] + KLMA_30348_misf2 [endoplasmic reticulum] -> 80 H+[endoplasmic reticulum] + 80 phosphate [endoplasmic reticulum] + 80 ADP [endoplasmic reticulum] + KLMA_30348_misfolding_acc [endoplasmic reticulum]. KLMA 30348 cycle accumulation sec acc kar2p complex, no gene assigned.
- H2O[endoplasmic reticulum] + GTP [endoplasmic reticulum] + KLMA_30348 [endoplasmic reticulum] -> H+[endoplasmic reticulum] + GDP [endoplasmic reticulum] + phosphate [endoplasmic reticulum] + KLMA_30348_COP_coated [endoplasmic reticulum]. KLMA_30348_COPII_TransM_ERGL1B_sec_Sec12p_Sar1p_Sec23p_Sec24p_Bet1p_Bos1p_complex Pre budding complex forming for soluble proteins, no gene assigned.
- KLMA_30348_COP_coated [endoplasmic reticulum] -> KLMA 30348 COP coated [cytoplasm]. KLMA_30348_COPII_common_ERGLA_Sec12p_Sar1p_Sec23p_Sec24p_Erv29p COPII formation, no gene assigned.
- H2O [cytoplasm] + GTP [cytoplasm] + KLMA 30348 COP coated [cytoplasm] -> H+ [cytoplasm] + phosphate [cytoplasm] + GDP [cytoplasm] + KLMA_30348[Golgi] [Golgi]. KLMA_30348_COPII_common_ERGLA_Ypt1p_Uso1p_bug1p_Bet3p_Bet5p_Trs20p_Trs23p_Trs31p_Trs33p COPII fusion, no gene assigned.
- H2O[endoplasmic reticulum] + KLMA_30349_OG_M1_G3M9 [endoplasmic reticulum] -> D-glucose[endoplasmic reticulum] + KLMA_30349_OG_M1_G2M9 [endoplasmic reticulum]. KLMA_30349_OG_M1_ERNG_FLI_NG_Cwh41p_complex ER Glycan trimming I, no gene assigned.
- H2O[endoplasmic reticulum] + KLMA_30349_OG_M1_G2M9 [endoplasmic reticulum] -> D-glucose[endoplasmic reticulum] + KLMA_30349_OG_M1_G1M9 [endoplasmic reticulum]. KLMA_30349_OG_M1_ERNG_FLII_NG_Rot2p_complex ER Glycan trimming II, no gene assigned.
- H2O[endoplasmic reticulum] + KLMA_30349_OG_M1_G1M9 [endoplasmic reticulum] -> D-glucose[endoplasmic reticulum] + KLMA_30349_OG_M1_M9 [endoplasmic reticulum]. KLMA_30349_OG_M1_ERNG_FLIII_NG_Rot2p_complex ER Glycan trimming III, no gene assigned.
- H2O[endoplasmic reticulum] + KLMA_30349_OG_M1_M9 [endoplasmic reticulum] -> D-mannose [endoplasmic reticulum] + KLMA_30349_OG_M1_M8 [endoplasmic reticulum]. KLMA_30349_OG_M1_ERNG_FLIV_NG_Mns1p_complex ER demanosylation I, no gene assigned.
- H2O[endoplasmic reticulum] + GTP [endoplasmic reticulum] + KLMA_30349_OG_M1_M8 [endoplasmic reticulum] -> H+[endoplasmic reticulum] + GDP [endoplasmic reticulum] + phosphate [endoplasmic reticulum] + KLMA_30349_OG_M1_M8_COP_coated [endoplasmic reticulum]. KLMA_30349_OG_M1_M8_COPII_TransM_ERGL1B_sec_Sec12p_Sar1p_Sec23p_Sec24p_Bet1p_Bos1p_complex Pre budding complex forming for soluble proteins, no gene assigned.
- KLMA_30349_OG_M1_M8_COP_coated [endoplasmic reticulum] -> KLMA 30349 OG M1 M8 COP coated [cytoplasm]. KLMA_30349_OG_M1_M8_COPII_common_ERGLA_Sec12p_Sar1p_Sec23p_Sec24p_Erv29p COPII formation, no gene assigned.
- H2O [cytoplasm] + GTP [cytoplasm] + KLMA 30349 OG M1 M8 COP coated [cytoplasm] -> H+ [cytoplasm] + phosphate [cytoplasm] + GDP [cytoplasm] + KLMA 30349 OG M1 M8[Golgi] [Golgi]. KLMA_30349_OG_M1_M8_COPII_common_ERGLA_Ypt1p_Uso1p_bug1p_Bet3p_Bet5p_Trs20p_Trs23p_Trs31p_Trs33p COPII fusion, no gene assigned.
- 11 H2O[endoplasmic reticulum] + 11 ATP [endoplasmic reticulum] + KLMA_30349_OG_M1_M9 [endoplasmic reticulum] -> 11 H+[endoplasmic reticulum] + 11 phosphate [endoplasmic reticulum] + 11 ADP [endoplasmic reticulum] + KLMA_30349_OG_M1_M9_misf [endoplasmic reticulum]. KLMA 30349 OG M1 M9 ERAD misfold sec Kar2p complex, no gene assigned.
- H2O[endoplasmic reticulum] + KLMA_30349_OG_M1_M9_misf_G1 [endoplasmic reticulum] -> D-mannose [endoplasmic reticulum] + KLMA_30349_OG_M1_M9_misf_G2 [endoplasmic reticulum]. KLMA_30349_OG_M1_M9_ER demanosylation_s_ERAD3A_sec_Mns1p_complex, no gene assigned.
- H2O[endoplasmic reticulum] + KLMA_30349_OG_M1_M9_misf_G2 [endoplasmic reticulum] -> D-mannose [endoplasmic reticulum] + KLMA_30349_OG_M1_M9_misf_G3 [endoplasmic reticulum]. KLMA_30349_OG_M1_M9_ERNG_FL_NG_Htm1p_Pdi1P complex ER demanosylation, no gene assigned.
- 110 H2O[endoplasmic reticulum] + 110 ATP [endoplasmic reticulum] + KLMA_30349_OG_M1_M9_misf2 [endoplasmic reticulum] -> 110 H+[endoplasmic reticulum] + 110 phosphate [endoplasmic reticulum] + 110 ADP [endoplasmic reticulum] + KLMA_30349_OG_M1_M9_misfolding_acc [endoplasmic reticulum]. KLMA 30349 OG M1 M9 cycle accumulation sec acc kar2p complex, no gene assigned.
- 21 H2O[endoplasmic reticulum] + 21 ATP [endoplasmic reticulum] + KLMA_30352 [endoplasmic reticulum] -> 21 H+[endoplasmic reticulum] + 21 phosphate [endoplasmic reticulum] + 21 ADP [endoplasmic reticulum] + KLMA_30352_misf [endoplasmic reticulum]. KLMA 30352 ERAD misfold sec Kar2p complex, no gene assigned.
- 210 H2O[endoplasmic reticulum] + 210 ATP [endoplasmic reticulum] + KLMA_30352_misf2 [endoplasmic reticulum] -> 210 H+[endoplasmic reticulum] + 210 phosphate [endoplasmic reticulum] + 210 ADP [endoplasmic reticulum] + KLMA_30352_misfolding_acc [endoplasmic reticulum]. KLMA 30352 cycle accumulation sec acc kar2p complex, no gene assigned.
- H2O[endoplasmic reticulum] + GTP [endoplasmic reticulum] + KLMA_30352 [endoplasmic reticulum] -> H+[endoplasmic reticulum] + GDP [endoplasmic reticulum] + phosphate [endoplasmic reticulum] + KLMA_30352_COP_coated [endoplasmic reticulum]. KLMA_30352_COPII_TransM_ERGL1B_sec_Sec12p_Sar1p_Sec23p_Sec24p_Bet1p_Bos1p_complex Pre budding complex forming for soluble proteins, no gene assigned.
- KLMA_30352_COP_coated [endoplasmic reticulum] -> KLMA 30352 COP coated [cytoplasm]. KLMA_30352_COPII_common_ERGLA_Sec12p_Sar1p_Sec23p_Sec24p_Erv29p COPII formation, no gene assigned.
- H2O [cytoplasm] + GTP [cytoplasm] + KLMA 30352 COP coated [cytoplasm] -> H+ [cytoplasm] + phosphate [cytoplasm] + GDP [cytoplasm] + KLMA_30352[Golgi] [Golgi]. KLMA_30352_COPII_common_ERGLA_Ypt1p_Uso1p_bug1p_Bet3p_Bet5p_Trs20p_Trs23p_Trs31p_Trs33p COPII fusion, no gene assigned.
- H2O[endoplasmic reticulum] + KLMA_30357_G3M9 [endoplasmic reticulum] -> D-glucose[endoplasmic reticulum] + KLMA_30357_G2M9 [endoplasmic reticulum]. KLMA_30357_ERNG_FLI_NG_Cwh41p_complex ER Glycan trimming I, no gene assigned.
- H2O[endoplasmic reticulum] + KLMA_30357_G2M9 [endoplasmic reticulum] -> D-glucose[endoplasmic reticulum] + KLMA_30357_G1M9 [endoplasmic reticulum]. KLMA_30357_ERNG_FLII_NG_Rot2p_complex ER Glycan trimming II, no gene assigned.
- H2O[endoplasmic reticulum] + KLMA_30357_G1M9 [endoplasmic reticulum] -> D-glucose[endoplasmic reticulum] + KLMA_30357_M9 [endoplasmic reticulum]. KLMA_30357_ERNG_FLIII_NG_Rot2p_complex ER Glycan trimming III, no gene assigned.
- H2O[endoplasmic reticulum] + KLMA_30357_M9 [endoplasmic reticulum] -> D-mannose [endoplasmic reticulum] + KLMA_30357_M8 [endoplasmic reticulum]. KLMA_30357_ERNG_FLIV_NG_Mns1p_complex ER demanosylation I, no gene assigned.
- H2O[endoplasmic reticulum] + GTP [endoplasmic reticulum] + KLMA_30357_M8 [endoplasmic reticulum] -> H+[endoplasmic reticulum] + GDP [endoplasmic reticulum] + phosphate [endoplasmic reticulum] + KLMA_30357_M8_COP_coated [endoplasmic reticulum]. KLMA_30357_M8_COPII_TransM_ERGL1B_sec_Sec12p_Sar1p_Sec23p_Sec24p_Bet1p_Bos1p_complex Pre budding complex forming for soluble proteins, no gene assigned.
- KLMA_30357_M8_COP_coated [endoplasmic reticulum] -> KLMA 30357 M8 COP coated [cytoplasm]. KLMA_30357_M8_COPII_common_ERGLA_Sec12p_Sar1p_Sec23p_Sec24p_Erv29p COPII formation, no gene assigned.
- H2O [cytoplasm] + GTP [cytoplasm] + KLMA 30357 M8 COP coated [cytoplasm] -> H+ [cytoplasm] + phosphate [cytoplasm] + GDP [cytoplasm] + KLMA 30357 M8[Golgi] [Golgi]. KLMA_30357_M8_COPII_common_ERGLA_Ypt1p_Uso1p_bug1p_Bet3p_Bet5p_Trs20p_Trs23p_Trs31p_Trs33p COPII fusion, no gene assigned.
- 9 H2O[endoplasmic reticulum] + 9 ATP [endoplasmic reticulum] + KLMA_30357_M9 [endoplasmic reticulum] -> 9 H+[endoplasmic reticulum] + 9 phosphate [endoplasmic reticulum] + 9 ADP [endoplasmic reticulum] + KLMA_30357_M9_misf [endoplasmic reticulum]. KLMA 30357 M9 ERAD misfold sec Kar2p complex, no gene assigned.
- H2O[endoplasmic reticulum] + KLMA_30357_M9_misf_G1 [endoplasmic reticulum] -> D-mannose [endoplasmic reticulum] + KLMA_30357_M9_misf_G2 [endoplasmic reticulum]. KLMA_30357_M9_ER demanosylation_s_ERAD3A_sec_Mns1p_complex, no gene assigned.
- H2O[endoplasmic reticulum] + KLMA_30357_M9_misf_G2 [endoplasmic reticulum] -> D-mannose [endoplasmic reticulum] + KLMA_30357_M9_misf_G3 [endoplasmic reticulum]. KLMA_30357_M9_ERNG_FL_NG_Htm1p_Pdi1P complex ER demanosylation, no gene assigned.
- 90 H2O[endoplasmic reticulum] + 90 ATP [endoplasmic reticulum] + KLMA_30357_M9_misf2 [endoplasmic reticulum] -> 90 H+[endoplasmic reticulum] + 90 phosphate [endoplasmic reticulum] + 90 ADP [endoplasmic reticulum] + KLMA_30357_M9_misfolding_acc [endoplasmic reticulum]. KLMA 30357 M9 cycle accumulation sec acc kar2p complex, no gene assigned.
- 2 H2O[endoplasmic reticulum] + KLMA_30378_OG_M1_G3M9 [endoplasmic reticulum] -> 2 D-glucose[endoplasmic reticulum] + KLMA_30378_OG_M1_G2M9 [endoplasmic reticulum]. KLMA_30378_OG_M1_ERNG_FLI_NG_Cwh41p_complex ER Glycan trimming I, no gene assigned.
- 2 H2O[endoplasmic reticulum] + KLMA_30378_OG_M1_G2M9 [endoplasmic reticulum] -> 2 D-glucose[endoplasmic reticulum] + KLMA_30378_OG_M1_G1M9 [endoplasmic reticulum]. KLMA_30378_OG_M1_ERNG_FLII_NG_Rot2p_complex ER Glycan trimming II, no gene assigned.
- 2 H2O[endoplasmic reticulum] + KLMA_30378_OG_M1_G1M9 [endoplasmic reticulum] -> 2 D-glucose[endoplasmic reticulum] + KLMA_30378_OG_M1_M9 [endoplasmic reticulum]. KLMA_30378_OG_M1_ERNG_FLIII_NG_Rot2p_complex ER Glycan trimming III, no gene assigned.
- 2 H2O[endoplasmic reticulum] + KLMA_30378_OG_M1_M9 [endoplasmic reticulum] -> 2 D-mannose [endoplasmic reticulum] + KLMA_30378_OG_M1_M8 [endoplasmic reticulum]. KLMA_30378_OG_M1_ERNG_FLIV_NG_Mns1p_complex ER demanosylation I, no gene assigned.
- H2O[endoplasmic reticulum] + GTP [endoplasmic reticulum] + KLMA_30378_OG_M1_M8 [endoplasmic reticulum] -> H+[endoplasmic reticulum] + GDP [endoplasmic reticulum] + phosphate [endoplasmic reticulum] + KLMA_30378_OG_M1_M8_COP_coated [endoplasmic reticulum]. KLMA_30378_OG_M1_M8_COPII_TransM_ERGL1B_sec_Sec12p_Sar1p_Sec23p_Sec24p_Bet1p_Bos1p_complex Pre budding complex forming for soluble proteins, no gene assigned.
- KLMA_30378_OG_M1_M8_COP_coated [endoplasmic reticulum] -> KLMA 30378 OG M1 M8 COP coated [cytoplasm]. KLMA_30378_OG_M1_M8_COPII_common_ERGLA_Sec12p_Sar1p_Sec23p_Sec24p_Erv29p COPII formation, no gene assigned.
- H2O [cytoplasm] + GTP [cytoplasm] + KLMA 30378 OG M1 M8 COP coated [cytoplasm] -> H+ [cytoplasm] + phosphate [cytoplasm] + GDP [cytoplasm] + KLMA 30378 OG M1 M8[Golgi] [Golgi]. KLMA_30378_OG_M1_M8_COPII_common_ERGLA_Ypt1p_Uso1p_bug1p_Bet3p_Bet5p_Trs20p_Trs23p_Trs31p_Trs33p COPII fusion, no gene assigned.

Subsystem: Transport